GCA_000012845.1 (dienerlab/2026_strain_course): UDP-N-acetylmuramoyl-pentapeptide biosynthesis III (meso-diaminopimelate containing)
Organism: an organism or community that the file does not name
8 reactions and 6 genes.

reaction | equation | compartment | EC | gene rule | PMID
Phosphoenolpyruvate:UDP-N-acetyl-D-glucosamine 1-carboxyvinyl-transferase | Phosphoenolpyruvate + UDP-N-acetylglucosamine => Phosphate + UDP-N-acetylglucosamine enolpyruvate | cytosol | 2.5.1.7 | CP000140_1_478 | -
UDP-N-acetylmuramate:NADP+ oxidoreductase | H+ + NADH + UDP-N-acetylglucosamine enolpyruvate => NAD + UDP-MurNAc | cytosol | 1.3.1.98 | CP000140_1_1164 | -
UDP-N-acetylmuramate:L-alanine ligase (ADP-forming) | ATP + L-Alanine + UDP-MurNAc => H+ + ADP + Phosphate + UDP-N-acetylmuramoyl-L-alanine | cytosol | 6.3.2.8 | CP000140_1_2516 | -
UDP-N-acetylmuramate:NADP+ oxidoreductase | H+ + NADPH + UDP-N-acetylglucosamine enolpyruvate => NADP + UDP-MurNAc | cytosol | 1.3.1.98 | CP000140_1_1164 | -
D-AlanineD-Alanine ligase (ADP-forming) | ATP + 2 D-Alanine => H+ + ADP + Phosphate + Ala-Ala | cytosol | 6.3.2.4 | CP000140_1_2703 | -
UDP-N-acetylmuramoyl-L-alanyl-D-glutamyl-L-lysine:alanyl-D-alanine ligase (ADP-forming) | ATP + Ala-Ala + UDP-N-acetylmuramoyl-L-alanyl-D-glutamyl-L-lysine => H+ + ADP + Phosphate + UDP-N-acetylmuramoyl-L-alanyl-D-glutamyl-L-lysyl-D-alanyl-D-alanine | cytosol | 6.3.2.10 | CP000140_1_3397 | -
UDP-N-acetylmuramoyl-L-alanyl-D-glutamyl-meso-2,6-diaminoheptanedioate:D-alanyl-D-alanine ligase(ADP-forming) | ATP + Ala-Ala + UDP-N-acetylmuramoyl-L-alanyl-D-gamma-glutamyl-meso-2-6-diaminopimelate => H+ + ADP + Phosphate + UDP-N-acetylmuramoyl-L-alanyl-D-glutamyl-6-carboxy-L-lysyl-D-alanyl- D-alanine | cytosol | 6.3.2.10 | CP000140_1_3397 | -
UDP-N-acetylmuramoyl-L-alanyl-D-glutamate:(L)-meso-2,6-diaminoheptanedioate gamma-ligase (ADP-forming) | ATP + meso-2,6-Diaminopimelate + UDP-N-acetylmuramoyl-L-alanyl-D-glutamate => H+ + ADP + Phosphate + UDP-N-acetylmuramoyl-L-alanyl-D-gamma-glutamyl-meso-2-6-diaminopimelate | cytosol | 6.3.2.13 | CP000140_1_2521 | -